Cardiolipin Biosynthesis CL(18:0/18:1(11Z)/18:1(9Z)/16:1(9Z)) (SMP0069570, PW070583)

Organism: Mus musculus
Category: Metabolic

Reactions and transport:
1. NADH + Dihydroxyacetone phosphate + Hydrogen Ion => NAD + Glycerol 3-phosphate; catalysed by Glycerol-3-phosphate dehydrogenase [NAD(+)], cytoplasmic (Gpd1)
2. Stearoyl-CoA + Glycerol 3-phosphate => Coenzyme A + LPA(18:0/0:0); catalysed by Glycerol-3-phosphate acyltransferase 1, mitochondrial (Gpam)
3. LPA(18:0/0:0) + cis-Vaccenoyl-CoA => Coenzyme A + PA(18:0/18:1(11Z)); catalysed by 1-acyl-sn-glycerol-3-phosphate acyltransferase epsilon (Agpat5)
4. Transport: PA(18:0/18:1(11Z)) [Mitochondrial Outer Membrane] => PA(18:0/18:1(11Z)) [Mitochondrial Inner Membrane]
5. Cytidine triphosphate + PA(18:0/18:1(11Z)) => CDP-DG(18:0/18:1(11Z)) + Pyrophosphate; catalysed by Phosphatidate cytidylyltransferase 2 (Cds2); EC 2.7.7.41
6. CDP-DG(18:0/18:1(11Z)) + Glycerol 3-phosphate => Cytidine monophosphate + PGP(18:0/18:1(11Z)); catalysed by CDP-diacylglycerol--glycerol-3-phosphate 3-phosphatidyltransferase, mitochondrial (Pgs1); EC 2.7.8.5
7. Water + PGP(18:0/18:1(11Z)) => PG(18:0/18:1(11Z)) + Phosphate; catalysed by Phosphatidylglycerophosphatase and protein-tyrosine phosphatase 1 (Ptpmt1)
8. PG(18:0/18:1(11Z)) + CDP-DG(18:1(9Z)/16:1(9Z)) => Cytidine monophosphate + CL(18:0/18:1(11Z)/18:1(9Z)/16:1(9Z)); catalysed by Cardiolipin synthase (CMP-forming) (Crls1)

Linked pathways:
Glycolysis via Dihydroxyacetone phosphate

Proteins:
Glycerol-3-phosphate acyltransferase 1, mitochondrial (Gpam, Q61586); Phosphatidylglycerophosphatase and protein-tyrosine phosphatase 1 (Ptpmt1, Q66GT5); CDP-diacylglycerol--glycerol-3-phosphate 3-phosphatidyltransferase, mitochondrial (Pgs1, Q8BHF7); Phosphatidate cytidylyltransferase 2 (Cds2, Q99L43); 1-acyl-sn-glycerol-3-phosphate acyltransferase epsilon (Agpat5, Q9D1E8); Cardiolipin synthase (CMP-forming) (Crls1, Q80ZM8); Glycerol-3-phosphate dehydrogenase [NAD(+)], cytoplasmic (Gpd1, P13707)

Metabolites:
CDP-DG(18:0/18:1(11Z)); CDP-DG(18:1(9Z)/16:1(9Z)); CL(18:0/18:1(11Z)/18:1(9Z)/16:1(9Z)); Coenzyme A; Cytidine monophosphate; Cytidine triphosphate; Dihydroxyacetone phosphate; Glycerol 3-phosphate; Hydrogen Ion; LPA(18:0/0:0); NAD; NADH; PA(18:0/18:1(11Z)); PG(18:0/18:1(11Z)); PGP(18:0/18:1(11Z)); Phosphate; Pyrophosphate; Stearoyl-CoA; Water; cis-Vaccenoyl-CoA

Description:
Cardiolipin (CL) is an important component of the inner mitochondrial membrane where it constitutes about 20% of the total lipid composition. It is essential for the optimal function of numerous enzymes that are involved in mitochondrial energy metabolism (Wikipedia). Cardiolipin biosynthesis occurs mainly in the mitochondria, but there also exists an alternative synthesis route for CDP-diacylglycerol that takes place in the endoplasmic reticulum. This second route may supplement this pathway. All membrane-localized enzymes are coloured dark green in the image. First, dihydroxyacetone phosphate (or glycerone phosphate) from glycolysis is used by the cytosolic enzyme glycerol-3-phosphate dehydrogenase [NAD(+)] to synthesize sn-glycerol 3-phosphate. Second, the mitochondrial outer membrane enzyme glycerol-3-phosphate acyltransferase esterifies an acyl-group to the sn-1 position of sn-glycerol 3-phosphate to form 1-acyl-sn-glycerol 3-phosphate (lysophosphatidic acid or LPA). Third, the enzyme 1-acyl-sn-glycerol-3-phosphate acyltransferase converts LPA into phosphatidic acid (PA or 1,2-diacyl-sn-glycerol 3-phosphate) by esterifying an acyl-group to the sn-2 position of the glycerol backbone. PA is then transferred to the inner mitochondrial membrane to continue cardiolipin synthesis. Fourth, magnesium-dependent phosphatidate cytidylyltransferase catalyzes the conversion of PA into CDP-diacylglycerol. Fifth, CDP-diacylglycerol--glycerol-3-phosphate 3-phosphatidyltransferase synthesizes phosphatidylglycerophosphate (PGP). Sixth, phosphatidylglycerophosphatase and protein-tyrosine phosphatase dephosphorylates PGP to form phosphatidylglycerol (PG). Last, cardiolipin synthase catalyzes the synthesis of cardiolipin by transferring a phosphatidyl group from a second CDP-diacylglycerol to PG. It requires a divalent metal cation cofactor.